Sulfur metabolism - Chlamydia trachomatis L2b/Ams3
KEGG pathway ctlm00920
Organism: Chlamydia trachomatis L2b/Ams3 (Prokaryotes > Bacteria > Chlamydiota > Chlamydia)
Genes are placed on KEGG's reference pathway by orthology. The organism may not use every step.
Only part of this genome's gene assignments is listed here.
Class: Metabolism > Energy metabolism

Reactions
3'-Phosphoadenylyl sulfate => Adenylyl sulfate. 3'-Phosphoadenylyl sulfate + H2O <=> Adenylyl sulfate + Orthophosphate (R00508, EC 3.1.3.7). Catalysed by 3'(2'), 5'-bisphosphate nucleotidase: L2BAMS3_00822.
